One subsystem of MAGs_co_5657 (ParkinsonLab/ChickenGIT_modeling), a genome-scale metabolic model of an organism or community that the file does not name: 13 reactions and 2 genes.

1. Adenosine aminohydrolase, EC 3.5.4.4
   H2O + H+ + Adenosine => NH3 + Inosine  (cytosol)

2. inosine:phosphate alpha-D-ribosyltransferase, EC 2.4.2.1
   Phosphate + Inosine <=> Ribose 1-phosphate + HYXN  (cytosol)
   Genes: MAGs_co_5657_fna2_96657_97361

3. Deoxyinosine:orthophosphate ribosyltransferase, EC 2.4.2.2, 2.4.2.4
   Phosphate + Deoxyinosine <=> deoxyribose-1-phosphate + HYXN  (cytosol)
   Genes: MAGs_co_5657_fna2_96657_97361 or MAGs_co_5657_fna2_97388_98683

4. Deoxyguanosine:orthophosphate ribosyltransferase, EC 2.4.2.2, 2.4.2.4
   Phosphate + Deoxyguanosine <=> deoxyribose-1-phosphate + Guanine  (cytosol)
   Genes: MAGs_co_5657_fna2_96657_97361 or MAGs_co_5657_fna2_97388_98683

5. guanosine:phosphate alpha-D-ribosyltransferase, EC 2.4.2.1
   Phosphate + Guanosine <=> Ribose 1-phosphate + Guanine  (cytosol)
   Genes: MAGs_co_5657_fna2_96657_97361

6. Adenosine:phosphate alpha-D-ribosyltransferase, EC 2.4.2.1
   Phosphate + Adenosine <=> Ribose 1-phosphate + Adenine  (cytosol)
   Genes: MAGs_co_5657_fna2_96657_97361

7. Deoxyadenosine:orthophosphate ribosyltransferase, EC 2.4.2.1
   Phosphate + Deoxyadenosine <=> Adenine + deoxyribose-1-phosphate  (cytosol)
   Genes: MAGs_co_5657_fna2_96657_97361

8. deoxyuridine:orthophosphate 2-deoxy-D-ribosyltransferase, EC 2.4.2.2, 2.4.2.4
   Phosphate + Deoxyuridine <=> Uracil + deoxyribose-1-phosphate  (cytosol)
   Genes: MAGs_co_5657_fna2_96657_97361 or MAGs_co_5657_fna2_97388_98683

9. purine-nucleoside:phosphate ribosyltransferase, EC 2.4.2.1
   Phosphate + Nebularine <=> Ribose 1-phosphate + Purine  (cytosol)
   Genes: MAGs_co_5657_fna2_96657_97361

10. N-Ribosylnicotinamide:orthophosphate ribosyltransferase, EC 2.4.2.1
   Phosphate + N-Ribosylnicotinamide => H+ + Ribose 1-phosphate + Nicotinamide  (cytosol)
   Genes: MAGs_co_5657_fna2_96657_97361

11. Nicotinate D-ribonucleoside:orthophosphate ribosyltransferase, EC 2.4.2.1
   Phosphate + Nicotinate D-ribonucleoside => H+ + Ribose 1-phosphate + Niacin  (cytosol)
   Genes: MAGs_co_5657_fna2_96657_97361

12. Xanthosine:orthophosphate ribosyltransferase, EC 2.4.2.1
   Phosphate + Xanthosine => Ribose 1-phosphate + XAN  (cytosol)
   Genes: MAGs_co_5657_fna2_96657_97361

13. Deoxyadenosine aminohydrolase, EC 3.5.4.4
   H2O + H+ + Deoxyadenosine => NH3 + Deoxyinosine  (cytosol)

Genes: MAGs_co_5657_fna2_96657_97361, MAGs_co_5657_fna2_97388_98683

Subsystem: adenine and adenosine salvage III